AGORA2 Akkermansia sp KLE1798: Vitamin B6 metabolism
Organism: Akkermansia sp KLE1798
7 reactions and 4 genes.

- D-Erythrose 4-phosphate + H2O + NAD+ ⇌ 4-Phospho-D-erythronate + 2 H+ + NADH in the cytosol. Erythrose 4-phosphate dehydrogenase (EC 1.2.1.72), encoded by HMPREF3039_RS05260.
- 3-Amino-2-oxopropyl phosphate + 1-deoxy-D-xylulose 5-phosphate → 2 H2O + H+ + Pyridoxine 5-phosphate + phosphate in the cytosol. pyridoxine 5-phosphate synthase (EC 2.6.99.2), encoded by HMPREF3039_RS06645.
- O2 + Pyridoxine 5-phosphate → Hydrogen peroxide + Pyridoxal 5-phosphate in the cytosol. Pyridoxine 5-Phosphate Oxidase (EC 1.4.3.5), encoded by HMPREF3039_RS00090.
- NAD+ + Pyridoxine 5-phosphate → H+ + NADH + Pyridoxal 5-phosphate in the cytosol. pyridoxine 5-phosphate oxidase (anaerboic (EC 1.4.3.5), no gene assigned.
- NAD+ + O-Phospho-4-hydroxy-L-threonine ⇌ 2-Amino-3-oxo-4-phosphonooxybutyrate + H+ + NADH in the cytosol. NAD-dependent threonine 4-phosphate dehydrogenase (EC 1.1.1.262), encoded by HMPREF3039_RS05685.
- Glyceraldehyde 3-phosphate + L-glutamine + D-ribulose 5-phosphate(2-) → L-glutamate + 3 H2O + H+ + phosphate + Pyridoxal 5-phosphate in the cytosol. Pyridoxine biosynthesis glutamine amidotransferase (EC 2.4.2.-), no gene assigned.
- H2O + O2 + Pyridoxamine 5-phosphate → Hydrogen peroxide + Ammonium + Pyridoxal 5-phosphate in the cytosol. Pyridoxamine 5-Phosphate Oxidase (EC 1.4.3.5), encoded by HMPREF3039_RS00090.

Genes: HMPREF3039_RS05260, HMPREF3039_RS00090, HMPREF3039_RS06645, HMPREF3039_RS05685